One subsystem of KBase model GCF_000025085.1, a genome-scale metabolic model of Staphylococcus lugdunensis HKU09-01: 15 reactions and 12 genes.
The model file names no subsystems; reactions are grouped by the subsystem or pathway that their identifiers have in BiGG, VMH, KEGG or MetaCyc, so a group may be only a fragment of its pathway.

1. acetyl-CoA:L-serine O-acetyltransferase, EC 2.3.1.30
   Acetyl-CoA + L-Serine => CoA + O-Acetyl-L-serine  (cytosol)
   Genes: SLGD_RS11555

2. O3-acetyl-L-serine:hydrogen-sulfide 2-amino-2-carboxyethyltransferase, EC 2.5.1.47, 2.5.1.65
   H2S + O-Acetyl-L-serine => Acetate + L-Cysteine  (cytosol)
   Genes: SLGD_RS11715

3. O-Acetyl-L-homoserine succinate-lyase (adding cysteine), EC 2.5.1.48
   L-Cysteine + O-Acetyl-L-homoserine <=> Acetate + H+ + Cystathionine  (cytosol)
   Genes: SLGD_RS12250

4. L-Cysteine hydrogen-sulfide-lyase (deaminating; pyruvate-forming), EC 4.1.99.1, 4.4.1.1, 4.4.1.28
   H2O + L-Cysteine => NH3 + Pyruvate + H+ + H2S  (cytosol)
   Genes: SLGD_RS12025 or SLGD_RS12255

5. O4-succinyl-L-homoserine:hydrogen sulfide S-(3-amino-3-carboxypropyl)transferase, EC 2.5.1.-, 2.5.1.48
   H2S + O-Succinyl-L-homoserine => Succinate + Homocysteine  (cytosol)
   Genes: SLGD_RS02535

6. 5-Methyltetrahydropteroyltri-L-glutamate:L-homocysteine S-methyltransferase, EC 2.1.1.14
   Homocysteine + 5-Methyltetrahydropteroyltri-L-glutamate <=> L-Methionine + Tetrahydropteroyltri-L-glutamate  (cytosol)
   Genes: SLGD_RS12265

7. ATP:L-methionine S-adenosyltransferase, EC 2.5.1.6
   H2O + ATP + L-Methionine => Phosphate + PPi + S-Adenosyl-L-methionine + H+  (cytosol)
   Genes: SLGD_RS05585

8. L-methionine:oxidized-thioredoxin S-oxidoreductase, EC 1.8.4.13, 1.8.4.14
   H2O + L-Methionine + trdox <=> L-Methionine S-oxide + trdrd  (cytosol)
   Genes: SLGD_RS00770 and SLGD_RS07390

9. O-acetyl-L-homoserine acetate-lyase (L-homocysteine forming)
   H2S2O3 + O-Acetyl-L-homoserine + trdrd => Acetate + H+ + Sulfite + Homocysteine + trdox  (cytosol)
   Genes: SLGD_RS02535

10. 5-Methyltetrahydrofolate:L-homocysteine S-methyltransferase, EC 2.1.1.13
   Homocysteine + 5-Methyltetrahydrofolate => L-Methionine + Tetrahydrofolate  (cytosol)

11. O-acetyl-L-homoserine:hydrogen sulfide S-(3-amino-3-carboxypropyl)transferase, EC 2.5.1.49, 4.2.99.10
   H2S + O-Acetyl-L-homoserine => Acetate + Homocysteine  (cytosol)
   Genes: SLGD_RS02535

12. Methylthioadenosine methylthioribohydrolase, EC 3.2.2.16, 3.2.2.9
   H2O + 5-Methylthioadenosine <=> Adenine + 5-Methylthio-D-ribose  (cytosol)
   Genes: SLGD_RS06405

13. S-Adenosyl-L-homocysteine homocysteinylribohydrolase, EC 3.2.2.9
   H2O + S-Adenosyl-homocysteine <=> Adenine + S-Ribosylhomocysteine  (cytosol)
   Genes: SLGD_RS06405

14. O-Succinyl-L-homoserine succinate-lyase (deaminating; 2-oxobutanoate-forming), EC 2.5.1.48, 4.3.1.-
   H2O + O-Succinyl-L-homoserine => NH3 + Succinate + H+ + 2-Oxobutyrate  (cytosol)
   Genes: SLGD_RS12250

15. Acetyl-CoA:L-homoserine O-acetyltransferase, EC 2.3.1.31
   Acetyl-CoA + L-Homoserine => CoA + O-Acetyl-L-homoserine  (cytosol)
   Genes: SLGD_RS12520

Genes: SLGD_RS11555, SLGD_RS06405, SLGD_RS11715, SLGD_RS02535, SLGD_RS12265, SLGD_RS12025, SLGD_RS12255, SLGD_RS05585, SLGD_RS12250, SLGD_RS00770, SLGD_RS07390, SLGD_RS12520

Subsystem: Cysteine and methionine metabolism